Pathway: Sulfur cycle - Klebsiella terrigena
KEGG pathway rtg01320
Organism: Klebsiella terrigena (Prokaryotes > Bacteria > Enterobacteria > Klebsiella)
The steps and any description are KEGG's general ones. This genome's genes are matched to them by orthology.
Class: Pathway map

[Reactions]
  Sulfate => Adenylyl sulfate. ATP + Sulfate <=> Diphosphate + Adenylyl sulfate (R00529, EC 2.7.7.4). Catalysed by sulfate adenylyltransferase subunit 2: cysD (NCTC13098_01429).
  Adenylyl sulfate => 3'-Phosphoadenylyl sulfate. ATP + Adenylyl sulfate <=> ADP + 3'-Phosphoadenylyl sulfate (R00509, EC 2.7.1.25). Catalysed by adenylylsulfate kinase: cysC (NCTC13098_01433).
  Hydrogen sulfide => L-Cysteine. O-Acetyl-L-serine + Hydrogen sulfide <=> L-Cysteine + Acetate (R00897, EC 2.5.1.47). Catalysed by cysteine synthase: cysK_1 (NCTC13098_01852), cysK_3 (NCTC13098_05772).

[Modules complete in this genome]
  Cysteine biosynthesis, serine => cysteine (M00021)
